One subsystem of 1540.0 (lanl/friendlyNets), a genome-scale metabolic model of Metaclostridioides mangenotii: 11 reactions and 13 genes.
The model file names no subsystems; reactions are grouped by the subsystem or pathway that their identifiers have in BiGG, VMH, KEGG or MetaCyc, so a group may be only a fragment of its pathway.

1. D-Glyceraldehyde-3-phosphate:NAD+ oxidoreductase(phosphorylating), EC 1.2.1.12, 1.2.1.59
   Glyceraldehyde3-phosphate + NAD + Phosphate <-> 1,3-Bisphospho-D-glycerate + NADH + H+  (cytosol)
   Genes: WP_257432600.1 or WP_216467742.1

2. ATP:3-phospho-D-glycerate 1-phosphotransferase, EC 2.7.2.3
   3-Phosphoglycerate + ATP <-> ADP + 1,3-Bisphospho-D-glycerate  (cytosol)
   Genes: WP_257432599.1

3. beta-D-Glucose 6-phosphate ketol-isomerase, EC 5.3.1.9
   beta-D-Glucose 6-phosphate <-> D-fructose-6-phosphate  (cytosol)
   Genes: WP_257431190.1

4. (S)-Lactate:NAD+ oxidoreductase, EC 1.1.1.27
   NAD + L-Lactate <-> NADH + Pyruvate + H+  (cytosol)
   Genes: WP_257431049.1

5. ATP:pyruvate 2-O-phosphotransferase, EC 2.7.1.40
   ATP + Pyruvate -> ADP + Phosphoenolpyruvate + H+  (cytosol)
   Genes: WP_257432290.1

6. 2-phospho-D-glycerate hydro-lyase (phosphoenolpyruvate-forming), EC 4.2.1.11
   2-Phospho-D-glycerate <-> H2O + Phosphoenolpyruvate  (cytosol)
   Genes: WP_216466493.1

7. D-glyceraldehyde-3-phosphate aldose-ketose-isomerase, EC 5.3.1.1
   Glyceraldehyde3-phosphate <-> Glycerone-phosphate  (cytosol)
   Genes: WP_257432596.1

8. 2-Phospho-D-glycerate 2,3-phosphomutase, EC 5.4.2.1, 5.4.2.11, 5.4.2.12
   2-Phospho-D-glycerate <-> 3-Phosphoglycerate  (cytosol)
   Genes: WP_257431475.1 or WP_257432595.1

9. Ethanol:NAD+ oxidoreductase, EC 1.1.1.1, 1.1.1.71
   Ethanol + NAD <-> NADH + H+ + Acetaldehyde  (cytosol)
   Genes: WP_257430711.1

10. Acetaldehyde:NAD+ oxidoreductase, EC 1.2.1.3, 1.2.1.5
   H2O + NAD + Acetaldehyde -> NADH + Acetate + 2 H+  (cytosol)
   Genes: WP_257430931.1 or WP_257431672.1

11. alpha-D-Glucose 1-phosphate 1,6-phosphomutase, EC 5.4.2.2, 5.4.2.5
   Glucose-1-phosphate -> D-glucose-6-phosphate  (cytosol)

Genes: WP_257432290.1, WP_257432600.1, WP_216467742.1, WP_257430931.1, WP_257431672.1, WP_257431190.1, WP_257431049.1, WP_257432596.1, WP_257432599.1, WP_257431475.1, WP_257432595.1, WP_257430711.1, WP_216466493.1

Subsystem: Glycolysis / Gluconeogenesis